Cardiolipin Biosynthesis CL(16:0/16:0/16:1(9Z)/20:0) (SMP0098243, PW099266)

Organism: Drosophila melanogaster
Category: Metabolic

Summary
Cardiolipin (CL) is an important component of the inner mitochondrial membrane where it constitutes about 20% of the total lipid composition. It is essential for the optimal function of numerous enzymes that are involved in mitochondrial energy metabolism (Wikipedia). Cardiolipin biosynthesis occurs mainly in the mitochondria, but there also exists an alternative synthesis route for CDP-diacylglycerol that takes place in the endoplasmic reticulum. This second route may supplement this pathway. All membrane-localized enzymes are coloured dark green in the image. First, dihydroxyacetone phosphate (or glycerone phosphate) from glycolysis is used by the cytosolic enzyme glycerol-3-phosphate dehydrogenase [NAD(+)] to synthesize sn-glycerol 3-phosphate. Second, the mitochondrial outer membrane enzyme glycerol-3-phosphate acyltransferase esterifies an acyl-group to the sn-1 position of sn-glycerol 3-phosphate to form 1-acyl-sn-glycerol 3-phosphate (lysophosphatidic acid or LPA). Third, the enzyme 1-acyl-sn-glycerol-3-phosphate acyltransferase converts LPA into phosphatidic acid (PA or 1,2-diacyl-sn-glycerol 3-phosphate) by esterifying an acyl-group to the sn-2 position of the glycerol backbone. PA is then transferred to the inner mitochondrial membrane to continue cardiolipin synthesis. Fourth, magnesium-dependent phosphatidate cytidylyltransferase catalyzes the conversion of PA into CDP-diacylglycerol. Fifth, CDP-diacylglycerol--glycerol-3-phosphate 3-phosphatidyltransferase synthesizes phosphatidylglycerophosphate (PGP). Sixth, phosphatidylglycerophosphatase and protein-tyrosine phosphatase dephosphorylates PGP to form phosphatidylglycerol (PG). Last, cardiolipin synthase catalyzes the synthesis of cardiolipin by transferring a phosphatidyl group from a second CDP-diacylglycerol to PG. It requires a divalent metal cation cofactor.

Reactions
1. NADH + Dihydroxyacetone phosphate + Hydrogen Ion => NAD + Glycerol 3-phosphate; catalyst: Glycerol-3-phosphate dehydrogenase [NAD(+)], cytoplasmic (Gpdh)
2. Palmityl-CoA + Glycerol 3-phosphate => Coenzyme A + LPA(16:0/0:0); catalyst: BcDNA.GH07066 (mino)
3. Palmityl-CoA + LPA(16:0/0:0) => Coenzyme A + PA(16:0/16:0); catalyst: 1-acyl-sn-glycerol-3-phosphate acyltransferase (Agpat1)
4. Transport: PA(16:0/16:0) [Mitochondrial Outer Membrane] => PA(16:0/16:0) [Mitochondrial Inner Membrane]
5. Cytidine triphosphate + PA(16:0/16:0) => Pyrophosphate + CDP-DG(16:0/16:0); catalyst: Phosphatidate cytidylyltransferase (CdsA-RA); EC 2.7.7.41
6. Glycerol 3-phosphate + CDP-DG(16:0/16:0) => Cytidine monophosphate + PGP(16:0/16:0); catalyst: CDP-diacylglycerol--glycerol-3-phosphate 3-phosphatidyltransferase (PL D); EC 2.7.8.5
7. Water + PGP(16:0/16:0) => PG(16:0/16:0) + Phosphate; catalyst: Phosphatidylglycerophosphatase and protein-tyrosine phosphatase 1 (PTPMT1)
8. CDP-DG(16:1(9Z)/20:0) + PG(16:0/16:0) => Cytidine monophosphate + CL(16:0/16:0/16:1(9Z)/20:0); catalyst: Probable cardiolipin synthase (CMP-forming) (CLS)

Linked pathways
Glycolysis via Dihydroxyacetone phosphate

Proteins
Phosphatidate cytidylyltransferase (CdsA-RA, B6IDT4); BcDNA.GH07066 (mino, Q9Y137); 1-acyl-sn-glycerol-3-phosphate acyltransferase (Agpat1, Q9VYJ4); Glycerol-3-phosphate dehydrogenase [NAD(+)], cytoplasmic (Gpdh, Q9VML0); CDP-diacylglycerol--glycerol-3-phosphate 3-phosphatidyltransferase (PL D, Q9VE36); Phosphatidylglycerophosphatase and protein-tyrosine phosphatase 1 (PTPMT1, Q9VCI6); Probable cardiolipin synthase (CMP-forming) (CLS, Q9VBN4)

Metabolites
CDP-DG(16:0/16:0); CDP-DG(16:1(9Z)/20:0); CL(16:0/16:0/16:1(9Z)/20:0); Coenzyme A; Cytidine monophosphate; Cytidine triphosphate; Dihydroxyacetone phosphate; Glycerol 3-phosphate; Hydrogen Ion; LPA(16:0/0:0); NAD; NADH; PA(16:0/16:0); PG(16:0/16:0); PGP(16:0/16:0); Palmityl-CoA; Phosphate; Pyrophosphate; Water